KBase model GCF_000470775.1: D-Glutamine and D-glutamate metabolism
Organism: Leifsonia xyli subsp. cynodontis DSM 46306
3 reactions and 2 genes.
The model file names no subsystems; reactions are grouped by the subsystem or pathway that their identifiers have in BiGG, VMH, KEGG or MetaCyc, so a group may be only a fragment of its pathway.

- L-Glutamate ⇌ D-Glutamate in the cytosol. glutamate racemase (EC 5.1.1.3), encoded by O159_RS04075.
- ATP + D-Glutamate + UDP-N-acetylmuramoyl-L-alanine → ADP + Phosphate + H+ + UDP-N-acetylmuramoyl-L-alanyl-D-glutamate in the cytosol. UDP-N-acetylmuramoyl-L-alanine:D-glutamate ligase(ADP-forming) (EC 6.3.2.9), encoded by O159_RS07420.
- ATP + L-Alanine + UDP-MurNAc → ADP + Phosphate + H+ + UDP-N-acetylmuramoyl-L-alanine in the cytosol. UDP-N-acetylmuramate:L-alanine ligase (ADP-forming) (EC 6.3.2.8), no gene assigned.